Cardiolipin Biosynthesis CL(10:0/a-17:0/i-18:0/i-19:0) (SMP0180038)

Organism: Homo sapiens
Category: Metabolic

Summary:
Cardiolipin (CL) is an important component of the inner mitochondrial membrane where it constitutes about 20% of the total lipid composition. It is essential for the optimal function of numerous enzymes that are involved in mitochondrial energy metabolism (Wikipedia). Cardiolipin biosynthesis occurs mainly in the mitochondria, but there also exists an alternative synthesis route for CDP-diacylglycerol that takes place in the endoplasmic reticulum. This second route may supplement this pathway. All membrane-localized enzymes are coloured dark green in the image. First, dihydroxyacetone phosphate (or glycerone phosphate) from glycolysis is used by the cytosolic enzyme glycerol-3-phosphate dehydrogenase [NAD(+)] to synthesize sn-glycerol 3-phosphate. Second, the mitochondrial outer membrane enzyme glycerol-3-phosphate acyltransferase esterifies an acyl-group to the sn-1 position of sn-glycerol 3-phosphate to form 1-acyl-sn-glycerol 3-phosphate (lysophosphatidic acid or LPA). Third, the enzyme 1-acyl-sn-glycerol-3-phosphate acyltransferase converts LPA into phosphatidic acid (PA or 1,2-diacyl-sn-glycerol 3-phosphate) by esterifying an acyl-group to the sn-2 position of the glycerol backbone. PA is then transferred to the inner mitochondrial membrane to continue cardiolipin synthesis. Fourth, magnesium-dependent phosphatidate cytidylyltransferase catalyzes the conversion of PA into CDP-diacylglycerol. Fifth, CDP-diacylglycerol--glycerol-3-phosphate 3-phosphatidyltransferase synthesizes phosphatidylglycerophosphate (PGP). Sixth, phosphatidylglycerophosphatase and protein-tyrosine phosphatase dephosphorylates PGP to form phosphatidylglycerol (PG). Last, cardiolipin synthase catalyzes the synthesis of cardiolipin by transferring a phosphatidyl group from a second CDP-diacylglycerol to PG. It requires a divalent metal cation cofactor.

References:
PMID 16678169, PMID 21173190, PMID 22409430, PMID 18238778, PMID 16460752, PMID 24549054, PMID 7772607, PMID 14702039, PMID 17974005